Glycerolipid Metabolism in Saccharomyces cerevisiae S288C
Subsystem of iMM904 (lolmomarchal/BMI_206_project), a genome-scale metabolic model of Saccharomyces cerevisiae S288C. It holds 12 reactions and 18 genes.

reaction | equation | compartment | EC | gene rule | PMID
Glycerophosphodiester phosphodiesterase (Glycerophosphocholine) | choline alfoscerate + H2O -> choline + sn-glycerol 3-phosphate(2-) + hydron | cytosol | 3.1.4.46 | GDE1 | -
glycerol-3-phosphatase | sn-glycerol 3-phosphate(2-) + H2O -> glycerol + phosphate | cytosol | 3.1.3.2, 3.1.3.21 | GPP2 or GPP1 | -
Glycerol dehydrogenase NADP dependent | glycerol + NADP(3-) -> dihydroxyacetone + hydron + NADPH(4-) | cytosol | 1.1.1.6 | GCY1 | -
dihydroxyacetone kinase | ATP(4-) + dihydroxyacetone -> ADP(3-) + glycerone phosphate(2-) + hydron | cytosol | 2.7.1.29 | DAK1 or DAK2 | -
glycerol-3-phosphate dehydrogenase (NAD) | glycerone phosphate(2-) + hydron + NADH(2-) -> sn-glycerol 3-phosphate(2-) + NAD(1-) | cytosol | 1.1.1.8 | GPD1 | -
alcohol dehydrogenase glycerol NADP | D-glyceraldehyde + hydron + NADPH(4-) -> glycerol + NADP(3-) | cytosol | 1.1.1.2, 1.1.1.21, 1.1.1.372 | GRE3 or YPR1 | -
glycerol kinase | ATP(4-) + glycerol -> ADP(3-) + sn-glycerol 3-phosphate(2-) + hydron | cytosol | 2.7.1.30 | GUT1 | -
glycerol 3 phosphate dehydrogenase NAD mitochondrial | glycerone phosphate(2-) + hydron + NADH(2-) -> sn-glycerol 3-phosphate(2-) + NAD(1-) | mitochondrion | 1.1.1.8 | GPD2 | -
glycerol 3 phosphate dehydrogenase FAD mitochondrial | FAD + sn-glycerol 3-phosphate(2-) -> glycerone phosphate(2-) + FADH2(2-) | mitochondrion | 1.1.99.5 | GUT2 | -
phosphatidylcholine diacylglycerol acyltransferase | 1 2 Diacylglycerol yeast specific + Phosphatidylcholine yeast specific -> 1 Acyl sn glycerol 3 phosphocholine yeast specific + Triglyceride yeast specific | cytosol | 2.3.1.43 | LRO1 | -
Triacylglycerol lipase yeast specific | H2O + 0.01 Triglyceride yeast specific -> 0.01 1 2 Diacylglycerol yeast specific + 0.02 decanoate + 0.06 dodecanoate + hydron + 0.27 hexadecanoate + 0.17 palmitoleate + 0.05 octadecanoate + 0.24 oleate + 0.09 linoleate + 0.1 tetradecanoate | cytosol | - | TGL2 or TGL3 | -
triglycerol synthesis | 0.01 1 2 Diacylglycerol yeast specific + 0.02 decanoyl-CoA(4-) + 0.06 lauroyl-CoA(4-) + 0.17 palmitoleoyl-CoA(4-) + 0.09 Octadecynoyl CoA n C182CoA + 0.24 oleoyl-CoA(4-) + 0.27 palmitoyl-CoA(4-) + 0.05 stearoyl-CoA(4-) + 0.1 myristoyl-CoA(4-) -> coenzyme A(4-) + 0.01 Triglyceride yeast specific | cytosol | - | DGA1 or ARE1 or ARE2 | -

Genes: GRE3, YPR1, DAK1, DAK2, GPD1, GPD2, GUT2, GPP2, GPP1, GCY1, GUT1, GDE1, LRO1, TGL2, TGL3, DGA1, ARE1, ARE2